One subsystem of Bifidobacterium_longum_subsp__infantis_ATCC_15697_=_JCM_1222_SEED_model (SysBioChalmers/nomenclature-toolbox), a genome-scale metabolic model of Bifidobacterium longum: 10 reactions and 9 genes.
The model file names no subsystems; reactions are grouped by the subsystem or pathway that their identifiers have in BiGG, VMH, KEGG or MetaCyc, so a group may be only a fragment of its pathway.

- UDP-glucose ⇌ UDP-galactose in the cytosol. UDPglucose 4-epimerase (EC 5.1.3.2), encoded by kb|g.26583.CDS.703 or kb|g.26583.CDS.338 or kb|g.26583.CDS.2124.
- UDP-galactose ⇌ UDP-D-galacto-1,4-furanose in the cytosol. UDP-D-galactopyranose furanomutase (EC 5.4.99.9), encoded by kb|g.26583.CDS.2496.
- D-Galactose 1-phosphate + UTP ⇌ UDP-galactose + PPi in the cytosol. UTP:alpha-D-hexose-1-phosphate uridylyltransferase (EC 2.7.7.10), encoded by kb|g.26583.CDS.2200.
- Manninotriose + H2O → Melibiose + Galactose in the cytosol. rxn03838 (EC 3.2.1.22), encoded by kb|g.26583.CDS.2385.
- ATP + Galactose ⇌ D-Galactose 1-phosphate + ADP in the cytosol. ATP:D-galactose 1-phosphotransferase (EC 2.7.1.6), encoded by kb|g.26583.CDS.2274.
- H2O + Melibiose ⇌ D-Glucose + Galactose in the cytosol. alpha-D-Glucoside glucohydrolase (EC 3.2.1.22), encoded by kb|g.26583.CDS.2385.
- H2O + Stachyose → Melitose + Galactose in the cytosol. a-galactosidase (stachyose) (EC 3.2.1.22), encoded by kb|g.26583.CDS.2385.
- H2O + Melitose → Melibiose + D-Fructose in the cytosol. Raffinose fructohydrolase (EC 3.2.1.26), encoded by kb|g.26583.CDS.993.
- H2O + Melitose → Sucrose + Galactose in the cytosol. Raffinose galactohydrolase (EC 3.2.1.22), encoded by kb|g.26583.CDS.2385.
- Sucrose + H2O → D-Glucose + D-Fructose in the cytosol. alpha-D-Glucoside glucohydrolase (EC 3.2.1.48), encoded by kb|g.26583.CDS.2422.

Genes: kb|g.26583.CDS.993, kb|g.26583.CDS.2496, kb|g.26583.CDS.2200, kb|g.26583.CDS.2274, kb|g.26583.CDS.2385, kb|g.26583.CDS.2422, kb|g.26583.CDS.703, kb|g.26583.CDS.338, kb|g.26583.CDS.2124

Subsystem: Galactose metabolism